One subsystem of SRR9205694.asm1 (Gibbons-Lab/2021_microbiome_course_data), a genome-scale metabolic model of an organism or community that the file does not name: 31 reactions and 20 genes.
The model file names no subsystems; reactions are grouped by the subsystem or pathway that their identifiers have in BiGG, VMH, KEGG or MetaCyc, so a group may be only a fragment of its pathway.

1. 2-Acetolactate methylmutase
   (S)-2-Acetolactate => 2-Oxo-3-hydroxyisovalerate  (cytosol)
   Genes: k141_34_35

2. (R)-2,3-Dihydroxy-3-methylbutanoate:NADP+ oxidoreductase
   (R)-2,3-Dihydroxy-3-methylbutanoate + NADP+ <=> 2-Oxo-3-hydroxyisovalerate + H+ + NADPH  (cytosol)
   Genes: k141_34_35

3. 2 methylbutanal dehydrogenase acid forming
   2 methylbutyraldehyde + H2O + NAD+ <=> 2 methyl butanoic acid + 2 H+ + NADH  (cytosol)

4. Acetolactate synthase, EC 2.2.1.6
   (S)-2-Acetolactate + Thiamine diphosphate <=> Hydroxy ethyl Thiamin diphosphate + Pyruvate  (cytosol)
   Genes: k141_34_33

5. O3-Acetyl-L-serine acetate-lyase (adding hydrogen sulfide)
   O-Acetyl-L-serine + Reduced thioredoxin + Thiosulfate => Acetate + L-Cysteine + Sulfite + Oxidized thioredoxin + H+  (cytosol)
   Genes: k141_19_100

6. L-alanine dehydrogenase, EC 1.4.1.1
   L-Alanine + H2O + NAD+ => H+ + NADH + Ammonium + Pyruvate  (cytosol)
   Genes: k141_60_24
   Rhea 18405, 18406; KEGG R00396; MetaNetX MNXR95687

7. Aspartate-semialdehyde dehydrogenase
   4-Phospho-L-aspartate + NADPH + H+ <=> L-Aspartate 4-semialdehyde + NADP+ + Phosphate  (cytosol)
   Genes: k141_35_193

8. Carboxyspermidine dehydrogenase, EC 1.5.1.43
   L-Aspartate 4-semialdehyde + H+ + NADPH + Putrescine => Carboxyspermidine + H2O + NADP+  (cytosol)
   Genes: k141_39_8
   Rhea 34111, 34112; KEGG R09079; MetaNetX MNXR96936

9. Carboxynorspermidine decarboxylase, EC 4.1.1.96
   Carboxyspermidine + H+ => CO2 + Spermidine  (cytosol)
   Genes: k141_39_10
   Rhea 34095, 34096; KEGG R09081; MetaNetX MNXR96935

10. Carbamoyl-phosphate synthase (glutamine-hydrolysing)
   2 ATP + L-Glutamine + H2O + Bicarbonate => 2 ADP + Carbamoyl phosphate + L-Glutamate + 2 H+ + Phosphate  (cytosol)
   Genes: k141_19_179 and k141_19_180

11. Chorismate synthase
   5-O-(1-Carboxyvinyl)-3-phosphoshikimate => Chorismate + Phosphate  (cytosol)
   Genes: k141_4_17

12. Homocitrate synthase
   Acetyl-CoA + 2-Oxoglutarate + H2O + 2 H+ => CoA + 2 Hydroxybutane 1 2 4 tricarboxylate C7H7O7  (cytosol)
   Genes: k141_34_25
   MetaNetX MNXR100572

13. Homoserine kinase
   ATP + L-Homoserine => ADP + O-Phospho-L-homoserine + H+  (cytosol)
   Genes: k141_34_31

14. 3-isopropylmalate dehydrogenase
   3-Carboxy-2-hydroxy-4-methylpentanoate + NAD+ => (2S)-2-isopropyl-3-oxosuccinate + H+ + NADH  (cytosol)
   Genes: k141_34_29

15. (2S)-2-isopropyl-3-oxosuccinate decarboxylation (spontaneous)
   (2S)-2-isopropyl-3-oxosuccinate + H+ => 4-Methyl-2-oxopentanoate + CO2  (cytosol)

16. L-Aspartate 2-oxoglutarate aminotransferase
   L-Arogenate + Oxaloacetate <=> L-Aspartate + Prephenate + H+  (cytosol)
   Genes: k141_50_30

17. Argininosuccinate synthase, reversible
   L-Aspartate + ATP + L-Citrulline => AMP + N(omega)-(L-Arginino)succinate + Diphosphate + H+  (cytosol)
   Genes: k141_26_112

18. L-Histidinol NAD oxidoreductase
   L-Histidinol + NAD+ => H+ + L-Histidinal + NADH  (cytosol)
   Genes: k141_50_29

19. L-Histidinal NAD oxidoreductase
   H2O + L-Histidinal + NAD+ => 2 H+ + L-Histidine + NADH  (cytosol)
   Genes: k141_50_29

20. Ornithine cyclodeaminase
   Ornithine => Ammonium + L-Proline  (cytosol)
   Genes: k141_26_103

21. Pyridoxal-5-phosphate synthase
   Glyceraldehyde 3-phosphate + L-Glutamine + D-Ribulose 5-phosphate => L-Glutamate + 3 H2O + H+ + Phosphate + Pyridoxal 5'-phosphate  (cytosol)

22. Phosphoribosyl-ATP pyrophosphatase
   H2O + 1-(5-Phosphoribosyl)-ATP => Diphosphate + 1-(5-Phosphoribosyl)-AMP + H+  (cytosol)
   Genes: k141_50_35

23. 2 oxobutanoyl coa phosphotransacetylation
   2-Methylbutanoyl-CoA + Phosphate => 2 methylbutanoyl p + CoA  (cytosol)

24. 2 methylbutanoyl p acyl kinase
   2 methylbutanoyl p + ADP => 2 methyl butanoic acid + ATP  (cytosol)
   Genes: k141_4_61

25. Isovaleryl coa phosphotransacetylation
   Isovaleryl-CoA + Phosphate => CoA + Isovaleryl phosphate  (cytosol)

26. Isovaleryl p acyl kinase
   ADP + Isovaleryl phosphate => 3 methylbutanoic acid + ATP  (cytosol)
   Genes: k141_4_61

27. Isobutyryl phosphotransacetylase
   Isobutyryl-CoA + Phosphate => CoA + Isobutyryl phosphate  (cytosol)

28. Isobutyryl p acyl kinase
   ADP + Isobutyryl phosphate => 2 methylpropanoic acid + ATP  (cytosol)
   Genes: k141_4_61

29. 2 methylpropanoic acid transport H symport
   2 methylpropanoic acid [cytosol] + H+ [cytosol] <=> 2 methylpropanoic acid [extracellular space] + H+ [extracellular space]

30. Phospho-threonine phosphatase
   H2O + L-Threonine O-3-phosphate <=> Phosphate + L-Threonine  (cytosol)

31. Shikimate kinase
   ATP + Shikimate => ADP + Shikimate 5-phosphate + H+  (cytosol)
   Genes: k141_50_174

Subsystem: Amino Acid Metabolism